Vo2023 - M. maripaludis S2 constraint-based metabolic model (zoey-rw/soil_microbe_GEMs): Coenzyme F420 Biosynthesis
Organism: an organism or community that the file does not name
9 reactions and 7 genes.

- H2O + 2 NADP + 4--1-D-Ribitylamino-5-aminouracil + p-hydroxyphenylpyruvate <=> 2 H+ + 2 NADPH + NH3 + Oxalate + 7,8-didemethyl-8-hydroxy-5-deazariboflavin in the unknownCompartment1. 7,8-didemethyl-8-hydroxy-5-deazariboflavin synthetase, encoded by MMP0876 and MMP0056.
- 7,8-didemethyl-8-hydroxy-5-deazariboflavin + lactyl-(2)-diphospho-(5')-guanosine <=> GMP + Coenzyme_F420-0[c0] in the unknownCompartment1. LPPG:Fo 2-phospho-L-lactate transferase, encoded by MMP0404.
- GTP + L-Glutamate + Coenzyme_F420-0[c0] <=> H+ + Phosphate + GDP + Coenzyme_F420-1[c0] in the unknownCompartment1. gamma-F420-0:gamma-L-glutamate ligase, encoded by MMP0937.
- GTP + L-Glutamate + Coenzyme_F420-1[c0] <=> H+ + Phosphate + Coenzyme F420 + GDP in the unknownCompartment1. gamma-F420-1:gamma-L-glutamate ligase, encoded by MMP0937.
- GTP + L-Glutamate + Coenzyme F420 <=> H+ + Phosphate + GDP + Coenzyme_F420-3[c0] in the unknownCompartment1. gamma-F420-2:gamma-L-glutamate ligase, encoded by MMP0170.
- H2O + NAD + L-Lactaldehyde <=> 2 H+ + NADH + L-Lactate in the unknownCompartment1. (S)-lactaldehyde:NAD+ oxidoreductase (EC 1.2.1.21, 1.2.1.22), encoded by MMP1487.
- GTP + L-Lactate <=> H+ + GDP + 2-phospho-L-lactate in the unknownCompartment1. 2-phospho-L-lactate synthase, no gene assigned.
- H+ + GTP + 2-phospho-L-lactate <=> PPi + lactyl-(2)-diphospho-(5')-guanosine in the unknownCompartment1. LPPG synthetase, encoded by MMP0117.
- NADH + Hydroxypyruvaldehyde phosphate <=> NAD + Glyceraldehyde3-phosphate in the unknownCompartment1. Hydroxypyruvaldehyde phosphate reductase, no gene assigned.